Pathway: Microbial metabolism in diverse environments - Natrialba magadii (part 1 of 2)
KEGG pathway nmg01120
Organism: Natrialba magadii (Prokaryotes > Archaea > Methanobacteriota > Natrialba)
The steps and any description are KEGG's general ones. This genome's genes are matched to them by orthology.
Class: Pathway map

Methylaspartate cycle (module M00740, complete in this genome)
Step 1: Oxaloacetate + Acetyl-CoA <=> Citrate. Citrate + CoA <=> Acetyl-CoA + H2O + Oxaloacetate (R00351, EC 2.3.3.1, 2.3.3.5). Catalysed by citrate synthase: citZ1 (Nmag_1476), citZ3 (Nmag_2420), citZ2 (Nmag_2423).
Step 2: Citrate <=> cis-Aconitate. Citrate <=> cis-Aconitate + H2O (R01325, EC 4.2.1.3). Catalysed by aconitate hydratase: Nmag_1336, citB2 (Nmag_2989).
Step 3: cis-Aconitate <=> Isocitrate. Isocitrate <=> cis-Aconitate + H2O (R01900, EC 4.2.1.3). Catalysed by aconitate hydratase: Nmag_1336, citB2.
Step 4: Isocitrate <=> Oxalosuccinate. Isocitrate + NADP+ <=> Oxalosuccinate + NADPH + H+ (R01899, EC 1.1.1.42). Catalysed by isocitrate dehydrogenase: icd (Nmag_2939).
Step 5: Oxalosuccinate <=> 2-Oxoglutarate. Oxalosuccinate <=> 2-Oxoglutarate + CO2 (R00268, EC 1.1.1.42). Catalysed by isocitrate dehydrogenase: icd.
Step 6: 2-Oxoglutarate <=> L-Glutamate. L-Glutamate + NADP+ + H2O <=> 2-Oxoglutarate + Ammonia + NADPH + H+ (R00248, EC 1.4.1.3). Catalysed by glutamate dehydrogenase (NAD(P)+): gdhA3 (Nmag_2322), gdhA2 (Nmag_2325), gdhA1 (Nmag_3671), gdhA4 (Nmag_3761).
Step 7: L-Glutamate <=> L-threo-3-Methylaspartate. L-threo-3-Methylaspartate <=> L-Glutamate (R00262, EC 5.4.99.1). Catalysed by methylaspartate mutase sigma subunit: mamA (Nmag_3334); methylaspartate mutase epsilon subunit: mamB (Nmag_3335).
Step 8: L-threo-3-Methylaspartate <=> Mesaconate. L-threo-3-Methylaspartate <=> Mesaconate + Ammonia (R03696, EC 4.3.1.2). Catalysed by methylaspartate ammonia-lyase: mal (Nmag_3336).
Step 9: Mesaconate <=> 2-Methylfumaryl-CoA. Succinyl-CoA + Mesaconate <=> Succinate + 2-Methylfumaryl-CoA (R10904, EC 2.8.3.26). Catalysed by succinyl-CoA:mesaconate CoA transferase: mct (Nmag_3333).
Step 10: 2-Methylfumaryl-CoA <=> L-erythro-3-Methylmalyl-CoA. L-erythro-3-Methylmalyl-CoA <=> 2-Methylfumaryl-CoA + H2O (R05076, EC 4.2.1.148). Catalysed by 2-methylfumaryl-CoA hydratase: msh (Nmag_3337).
Step 11: L-erythro-3-Methylmalyl-CoA <=> Glyoxylate. Propanoyl-CoA + Glyoxylate <=> L-erythro-3-Methylmalyl-CoA (R00934, EC 4.1.3.24). Catalysed by beta-methylmalyl-CoA/(S)-malyl-CoA lyase: mcl (Nmag_3338).
Step 12: Glyoxylate + Acetyl-CoA <=> L-Malyl-CoA. L-Malyl-CoA <=> Acetyl-CoA + Glyoxylate (R00473, EC 4.1.3.24). Catalysed by bifunctional (S)-malyl-CoA lyase/thioesterase: aceB (Nmag_3363).
Step 13: L-Malyl-CoA <=> (S)-Malate. L-Malyl-CoA + H2O <=> (S)-Malate + CoA (R10612, EC 3.1.2.30). Catalysed by bifunctional (S)-malyl-CoA lyase/thioesterase: aceB.
Step 14: (S)-Malate <=> Oxaloacetate. (S)-Malate + NAD+ <=> Oxaloacetate + NADH + H+ (R00342, EC 1.1.1.37). Catalysed by malate dehydrogenase: mdh (Nmag_1974).

F420 biosynthesis, archaea (module M00378, complete in this genome)
Step 1: 5-Amino-6-(1-D-ribitylamino)uracil <=> 5-Amino-5-(4-hydroxybenzyl)-6-(D-ribitylimino)-5,6-dihydrouracil. 5-Amino-6-(1-D-ribitylamino)uracil + L-Tyrosine + S-Adenosyl-L-methionine <=> 5-Amino-5-(4-hydroxybenzyl)-6-(D-ribitylimino)-5,6-dihydrouracil + Iminoglycine + L-Methionine + 5'-Deoxyadenosine (R12161, EC 2.5.1.147). Catalysed by 5-amino-6-(D-ribitylamino)uracil---L-tyrosine 4-hydroxyphenyl transferase: cofH (Nmag_2637).
Step 2: 5-Amino-5-(4-hydroxybenzyl)-6-(D-ribitylimino)-5,6-dihydrouracil <=> 7,8-Didemethyl-8-hydroxy-5-deazariboflavin. 5-Amino-5-(4-hydroxybenzyl)-6-(D-ribitylimino)-5,6-dihydrouracil + S-Adenosyl-L-methionine <=> 7,8-Didemethyl-8-hydroxy-5-deazariboflavin + Ammonia + L-Methionine + 5'-Deoxyadenosine (R12162, EC 4.3.1.32). Catalysed by 7,8-didemethyl-8-hydroxy-5-deazariboflavin synthase: cofG (Nmag_2633).
Step 3: New starting compound: (2S)-2-Phospholactate <=> (2S)-Lactyl-2-diphospho-5'-guanosine. (2S)-2-Phospholactate + GTP <=> (2S)-Lactyl-2-diphospho-5'-guanosine + Diphosphate (R09397, EC 2.7.7.68). Catalysed by 2-phospho-L-lactate/phosphoenolpyruvate guanylyltransferase: cofC (Nmag_2631).
Step 4: (2S)-Lactyl-2-diphospho-5'-guanosine + 7,8-Didemethyl-8-hydroxy-5-deazariboflavin <=> Coenzyme F420-0. 7,8-Didemethyl-8-hydroxy-5-deazariboflavin + (2S)-Lactyl-2-diphospho-5'-guanosine <=> Coenzyme F420-0 + GMP (R09398, EC 2.7.8.28). Catalysed by LPPG:FO 2-phospho-L-lactate transferase: cofD (Nmag_0613).
Step 5: Coenzyme F420-0 <=> Coenzyme F420-1. Coenzyme F420-0 + GTP + L-Glutamate <=> Coenzyme F420-1 + GDP + Orthophosphate (R09399, EC 6.3.2.31). Catalysed by coenzyme F420-0:L-glutamate ligase / coenzyme F420-1:gamma-L-glutamate ligase: cofE (Nmag_1581).
Step 6: Coenzyme F420-1 <=> Coenzyme F420. Coenzyme F420-1 + GTP + L-Glutamate <=> Coenzyme F420 + GDP + Orthophosphate (R09400, EC 6.3.2.34). Catalysed by coenzyme F420-0:L-glutamate ligase / coenzyme F420-1:gamma-L-glutamate ligase: cofE.

Semi-phosphorylative Entner-Doudoroff pathway, gluconate => glycerate-3P (module M00308, complete in this genome)
Step 1: D-Gluconic acid <=> 2-Dehydro-3-deoxy-D-gluconate. D-Gluconic acid <=> 2-Dehydro-3-deoxy-D-gluconate + H2O (R01538, EC 4.2.1.140). Catalysed by gluconate/galactonate dehydratase: gnaD1 (Nmag_0821), gnaD2 (Nmag_1145), gnaD3 (Nmag_1155), gnaD4 (Nmag_3936).
Step 2: 2-Dehydro-3-deoxy-D-gluconate <=> 2-Dehydro-3-deoxy-6-phospho-D-gluconate. ATP + 2-Dehydro-3-deoxy-D-gluconate <=> ADP + 2-Dehydro-3-deoxy-6-phospho-D-gluconate (R01541, EC 2.7.1.178, 2.7.1.45). Catalysed by 2-dehydro-3-deoxygluconokinase: kdgK (Nmag_1292).
Step 3: 2-Dehydro-3-deoxy-6-phospho-D-gluconate <=> D-Glyceraldehyde 3-phosphate + Pyruvate (R05605, EC 4.1.2.14, 4.1.2.55). Catalysed by 2-dehydro-3-deoxyphosphogluconate aldolase / (4S)-4-hydroxy-2-oxoglutarate aldolase: kdgA (Nmag_1147).
Step 4: D-Glyceraldehyde 3-phosphate <=> 3-Phospho-D-glyceroyl phosphate. D-Glyceraldehyde 3-phosphate + Orthophosphate + NAD+ <=> 3-Phospho-D-glyceroyl phosphate + NADH + H+ (R01061, EC 1.2.1.12, 1.2.1.59). Catalysed by glyceraldehyde 3-phosphate dehydrogenase (phosphorylating): gap2 (Nmag_3794); glyceraldehyde-3-phosphate dehydrogenase (NAD(P)+) (phosphorylating): gap1 (Nmag_2141). Alternatively: D-Glyceraldehyde 3-phosphate + Orthophosphate + NADP+ <=> 3-Phospho-D-glyceroyl phosphate + NADPH + H+ (R01063, EC 1.2.1.59). Catalysed by glyceraldehyde-3-phosphate dehydrogenase (NAD(P)+) (phosphorylating): gap1.
Step 5: 3-Phospho-D-glyceroyl phosphate <=> 3-Phospho-D-glycerate. ATP + 3-Phospho-D-glycerate <=> ADP + 3-Phospho-D-glyceroyl phosphate (R01512, EC 2.7.2.3). Catalysed by phosphoglycerate kinase: pgk1 (Nmag_3327), pgk2 (Nmag_3795).

Reductive citrate cycle (Arnon-Buchanan cycle) (module M00173, partly present)
Step 1: Acetyl-CoA <=> Pyruvate. 2 Reduced ferredoxin + Acetyl-CoA + CO2 + 2 H+ <=> 2 Oxidized ferredoxin + Pyruvate + CoA (R01196, EC 1.2.7.1, 1.2.7.11). Catalysed by pyruvate ferredoxin oxidoreductase alpha subunit: porA (Nmag_2383); pyruvate ferredoxin oxidoreductase beta subunit: porB (Nmag_2382); 2-oxoglutarate/2-oxoacid ferredoxin oxidoreductase subunit alpha: korA (Nmag_0550); 2-oxoglutarate/2-oxoacid ferredoxin oxidoreductase subunit beta: korB (Nmag_0549).
Step 2: Pyruvate <=> Phosphoenolpyruvate. ATP + Pyruvate + H2O <=> AMP + Phosphoenolpyruvate + Orthophosphate (R00199, EC 2.7.9.2). Catalysed by pyruvate, water dikinase: ppsA1 (Nmag_2598), ppsA2 (Nmag_3829).
Step 3: Phosphoenolpyruvate <=> Oxaloacetate. Orthophosphate + Oxaloacetate <=> H2O + Phosphoenolpyruvate + CO2 (R00345, EC 4.1.1.31). Catalysed by phosphoenolpyruvate carboxylase: ppc (Nmag_0472).
Step 4: Oxaloacetate <=> (S)-Malate. Reaction R00342 (mdh), as in step 14 of module M00740.
Step 5: (S)-Malate <=> Fumarate. (S)-Malate <=> Fumarate + H2O (R01082, EC 4.2.1.2). Catalysed by fumarate hydratase, class II: fumC (Nmag_3595).
Step 6: Fumarate <=> Succinate. Quinone + Succinate <=> Hydroquinone + Fumarate (R02164, EC 1.3.5.1). Catalysed by succinate dehydrogenase flavoprotein subunit: sdhA (Nmag_3128); succinate dehydrogenase iron-sulfur subunit: sdhB (Nmag_3127); succinate dehydrogenase cytochrome b subunit: sdhC (Nmag_3125); succinate dehydrogenase membrane anchor subunit: sdhD (Nmag_3126).
Step 7: Succinate <=> Succinyl-CoA. ATP + Succinate + CoA <=> ADP + Orthophosphate + Succinyl-CoA (R00405, EC 6.2.1.5). Catalysed by succinyl-CoA synthetase alpha subunit: sucD (Nmag_0736); succinyl-CoA synthetase beta subunit: sucC (Nmag_0737).
Step 8: Succinyl-CoA <=> 2-Oxoglutarate. 2 Reduced ferredoxin + Succinyl-CoA + CO2 + 2 H+ <=> 2 Oxidized ferredoxin + 2-Oxoglutarate + CoA (R01197, EC 1.2.7.11, 1.2.7.3). Catalysed by 2-oxoglutarate/2-oxoacid ferredoxin oxidoreductase subunit alpha: korA; 2-oxoglutarate/2-oxoacid ferredoxin oxidoreductase subunit beta: korB.
Step 9: 2-Oxoglutarate <=> Isocitrate. Isocitrate + NADP+ <=> 2-Oxoglutarate + CO2 + NADPH + H+ (R00267, EC 1.1.1.42). Catalysed by isocitrate dehydrogenase: icd.
Step 10: Isocitrate <=> cis-Aconitate. Reaction R01900 (Nmag_1336, citB2), as in step 3 of module M00740.
Step 11: cis-Aconitate <=> Citrate. Reaction R01325 (Nmag_1336, citB2), as in step 2 of module M00740.
Step 12: Citrate <=> (3S)-Citryl-CoA. Reaction R01322. No gene is listed for this step.
Step 13: (3S)-Citryl-CoA <=> Oxaloacetate + Acetyl-CoA. Reaction R00354. No gene is listed for this step.

Dicarboxylate-hydroxybutyrate cycle (module M00374, partly present)
Step 1: Acetyl-CoA <=> Pyruvate. Reaction R01196 (porA, porB, korA, korB), as in step 1 of module M00173.
Step 2: Pyruvate <=> Phosphoenolpyruvate. Reaction R00199 (ppsA1, ppsA2), as in step 2 of module M00173.
Step 3: Phosphoenolpyruvate <=> Oxaloacetate. Reaction R00345 (ppc), as in step 3 of module M00173.
Step 4: Oxaloacetate <=> (S)-Malate. Reaction R00342 (mdh), as in step 14 of module M00740.
Step 5: (S)-Malate <=> Fumarate. Reaction R01082 (fumC), as in step 5 of module M00173.
Step 6: Fumarate <=> Succinate. Reaction R02164 (sdhA, sdhB, sdhC, sdhD), as in step 6 of module M00173.
Step 7: Succinate <=> Succinyl-CoA. Reaction R00405 (sucD, sucC), as in step 7 of module M00173.
Step 8: Succinyl-CoA <=> Succinate semialdehyde. Reaction R09280. No gene is listed for this step.
Step 9: Succinate semialdehyde <=> 4-Hydroxybutanoic acid. Reaction R09281. No gene is listed for this step.
Step 10: 4-Hydroxybutanoic acid <=> 4-Hydroxybutyryl-CoA. Reaction R09279. No gene is listed for this step.
Step 11: 4-Hydroxybutyryl-CoA <=> Crotonoyl-CoA. Reaction R10782. No gene is listed for this step.
Step 12: Crotonoyl-CoA <=> (S)-3-Hydroxybutanoyl-CoA. (S)-3-Hydroxybutanoyl-CoA <=> Crotonoyl-CoA + H2O (R03026, EC 4.2.1.17). Catalysed by enoyl-CoA hydratase / 3-hydroxyacyl-CoA dehydrogenase: hbd2 (Nmag_1034), hbd3 (Nmag_3107).
Step 13: (S)-3-Hydroxybutanoyl-CoA <=> Acetoacetyl-CoA. (S)-3-Hydroxybutanoyl-CoA + NAD+ <=> Acetoacetyl-CoA + NADH + H+ (R01975, EC 1.1.1.35). Catalysed by enoyl-CoA hydratase / 3-hydroxyacyl-CoA dehydrogenase: hbd2, hbd3.
Step 14: Acetoacetyl-CoA <=> Acetyl-CoA. 2 Acetyl-CoA <=> CoA + Acetoacetyl-CoA (R00238, EC 2.3.1.16, 2.3.1.9). Catalysed by acetyl-CoA C-acetyltransferase: acaB4 (Nmag_0596), acaB1 (Nmag_2477), acaB6 (Nmag_3319), acaB2 (Nmag_3409), Nmag_3931, acaB5 (Nmag_4020); acetyl-CoA acyltransferase: acaB2 (Nmag_3409), acaB7 (Nmag_2116), acaB3 (Nmag_2900).

Reductive pentose phosphate cycle (Calvin cycle) (module M00165, partly present)
Step 1: CO2 + D-Ribulose 1,5-bisphosphate <=> 3-Phospho-D-glycerate. D-Ribulose 1,5-bisphosphate + CO2 + H2O <=> 2 3-Phospho-D-glycerate (R00024, EC 4.1.1.39). Catalysed by ribulose-bisphosphate carboxylase large chain: rbcL (Nmag_0732).
Step 2: 3-Phospho-D-glycerate <=> 3-Phospho-D-glyceroyl phosphate. Reaction R01512 (pgk1, pgk2), as in step 5 of module M00308.
Step 3: 3-Phospho-D-glyceroyl phosphate <=> D-Glyceraldehyde 3-phosphate. Reaction R01061 (gap2, gap1), as in step 4 of module M00308. Alternatively: Reaction R01063 (gap1), as in step 4 of module M00308.
Step 4: D-Glyceraldehyde 3-phosphate <=> Glycerone phosphate (R01015, EC 5.3.1.1). Catalysed by triosephosphate isomerase (TIM): tpiA1 (Nmag_0603), tpiA2 (Nmag_1259).
Step 5: D-Glyceraldehyde 3-phosphate + Glycerone phosphate <=> D-Fructose 1,6-bisphosphate. D-Fructose 1,6-bisphosphate <=> Glycerone phosphate + D-Glyceraldehyde 3-phosphate (R01068, EC 4.1.2.13). Catalysed by fructose-bisphosphate aldolase, class I: fba (Nmag_2312); fructose-bisphosphate aldolase / 2-amino-3,7-dideoxy-D-threo-hept-6-ulosonate synthase: Nmag_2815.
Step 6: D-Fructose 1,6-bisphosphate <=> D-Fructose 6-phosphate. D-Fructose 1,6-bisphosphate + H2O <=> D-Fructose 6-phosphate + Orthophosphate (R00762, EC 3.1.3.11). Catalysed by fructose-1,6-bisphosphatase I: fbp1 (Nmag_2313), fbp2 (Nmag_3827).
Step 7: D-Fructose 6-phosphate + D-Glyceraldehyde 3-phosphate <=> D-Erythrose 4-phosphate + D-Xylulose 5-phosphate. Reaction R01067. No gene is listed for this step.
Step 8: D-Erythrose 4-phosphate + Glycerone phosphate <=> Sedoheptulose 1,7-bisphosphate. Sedoheptulose 1,7-bisphosphate <=> Glycerone phosphate + D-Erythrose 4-phosphate (R01829, EC 4.1.2.13). Catalysed by fructose-bisphosphate aldolase, class I: fba.
Step 9: From the product of step 7: D-Erythrose 4-phosphate + D-Fructose 6-phosphate <=> Sedoheptulose 7-phosphate + D-Glyceraldehyde 3-phosphate. Reaction R08575. No gene is listed for this step.
Step 10: From the product of step 8: Sedoheptulose 1,7-bisphosphate <=> Sedoheptulose 7-phosphate. Reaction R01845. No gene is listed for this step.
Step 11: Sedoheptulose 7-phosphate + D-Glyceraldehyde 3-phosphate <=> D-Ribose 5-phosphate + D-Xylulose 5-phosphate. Reaction R01641. No gene is listed for this step.
Step 12: D-Ribose 5-phosphate <=> D-Ribulose 5-phosphate (R01056, EC 5.3.1.6). Catalysed by ribose 5-phosphate isomerase A: rpiA (Nmag_1945).
Step 13: From the product of step 11: D-Xylulose 5-phosphate <=> D-Ribulose 5-phosphate. Reaction R01529. No gene is listed for this step.
Step 14: D-Ribulose 5-phosphate <=> D-Ribulose 1,5-bisphosphate. Reaction R01523. No gene is listed for this step.

Formaldehyde assimilation, serine pathway (module M00346, partly present)
Step 1: Glycine <=> L-Serine. 5,10-Methylenetetrahydrofolate + Glycine + H2O <=> Tetrahydrofolate + L-Serine (R00945, EC 2.1.2.1). Catalysed by glycine hydroxymethyltransferase: glyA (Nmag_3305).
Step 2: L-Serine <=> Hydroxypyruvate. L-Serine + Glyoxylate <=> Hydroxypyruvate + Glycine (R00588, EC 2.6.1.45). Catalysed by alanine-glyoxylate transaminase / serine-glyoxylate transaminase / serine-pyruvate transaminase: Nmag_0019.
Step 3: Hydroxypyruvate <=> D-Glycerate. Reaction R01388. No gene is listed for this step.
Step 4: D-Glycerate <=> 2-Phospho-D-glycerate. D-Glycerate + ATP <=> 2-Phospho-D-glycerate + ADP (R08572, EC 2.7.1.165). Catalysed by glycerate 2-kinase: Nmag_0806.
Step 5: 2-Phospho-D-glycerate <=> Phosphoenolpyruvate. 2-Phospho-D-glycerate <=> Phosphoenolpyruvate + H2O (R00658, EC 4.2.1.11). Catalysed by enolase 1/2/3: eno (Nmag_0429).
Step 6: Phosphoenolpyruvate <=> Oxaloacetate. Reaction R00345 (ppc), as in step 3 of module M00173.
Step 7: Oxaloacetate <=> (S)-Malate. Reaction R00342 (mdh), as in step 14 of module M00740.
Step 8: (S)-Malate <=> L-Malyl-CoA. Reaction R01256. No gene is listed for this step.
Step 9: L-Malyl-CoA <=> Glyoxylate. Reaction R00473 (aceB), as in step 12 of module M00740.
Step 10: Glyoxylate <=> Glycine. Reaction R00588 (Nmag_0019), as in step 2 of module M00346.

Non-phosphorylative Entner-Doudoroff pathway, gluconate/galactonate => glycerate (module M00309, partly present)
Step 1: D-Gluconic acid <=> 2-Dehydro-3-deoxy-D-gluconate. Reaction R01538 (gnaD1, gnaD2, gnaD3, gnaD4), as in step 1 of module M00308.
Step 2: 2-Dehydro-3-deoxy-D-gluconate <=> D-Glyceraldehyde + Pyruvate. Reaction R08570. No gene is listed for this step.
Step 3: New starting compound: D-Galactonate <=> 2-Dehydro-3-deoxy-D-galactonate. D-Galactonate <=> 2-Dehydro-3-deoxy-D-galactonate + H2O (R03033, EC 4.2.1.140). Catalysed by gluconate/galactonate dehydratase: gnaD1, gnaD2, gnaD3, gnaD4.
Step 4: 2-Dehydro-3-deoxy-D-galactonate <=> D-Glyceraldehyde + Pyruvate. Reaction R10616. No gene is listed for this step.
Step 5: D-Glyceraldehyde <=> D-Glycerate. D-Glyceraldehyde + H2O + Oxidized ferredoxin <=> D-Glycerate + H+ + Reduced ferredoxin (R08571, EC 1.2.7.5). Catalysed by aldehyde:ferredoxin oxidoreductase: Nmag_0565, Nmag_2118, Nmag_2661, aor (Nmag_3867).

Ectoine biosynthesis, aspartate => ectoine (module M00033, partly present)
Step 1: L-Aspartate <=> 4-Phospho-L-aspartate. ATP + L-Aspartate <=> ADP + 4-Phospho-L-aspartate (R00480, EC 2.7.2.4). Catalysed by aspartate kinase: lysC (Nmag_1935).
Step 2: 4-Phospho-L-aspartate <=> L-Aspartate 4-semialdehyde. L-Aspartate 4-semialdehyde + Orthophosphate + NADP+ <=> 4-Phospho-L-aspartate + NADPH + H+ (R02291, EC 1.2.1.11). Catalysed by aspartate-semialdehyde dehydrogenase: asd (Nmag_0032).
Step 3: L-Aspartate 4-semialdehyde <=> L-2,4-Diaminobutanoate. L-Glutamate + L-Aspartate 4-semialdehyde <=> 2-Oxoglutarate + L-2,4-Diaminobutanoate (R06977, EC 2.6.1.76). Catalysed by diaminobutyrate-2-oxoglutarate transaminase: Nmag_3784, Nmag_3950.
Step 4: L-2,4-Diaminobutanoate <=> N(gamma)-Acetyldiaminobutyrate. Reaction R06978. No gene is listed for this step.
Step 5: N(gamma)-Acetyldiaminobutyrate <=> Ectoine. Reaction R06979. No gene is listed for this step.

Pentose phosphate pathway, oxidative phase, glucose-6P => ribulose-5P (module M00006, partly present)
Step 1: beta-D-Glucose 6-phosphate <=> D-Glucono-1,5-lactone 6-phosphate. beta-D-Glucose 6-phosphate + NAD+ <=> D-Glucono-1,5-lactone 6-phosphate + NADH + H+ (R10907, EC 1.1.1.388). Catalysed by NAD+ dependent glucose-6-phosphate dehydrogenase: azf (Nmag_2247).
Step 2: D-Glucono-1,5-lactone 6-phosphate <=> 6-Phospho-D-gluconate. Reaction R02035. No gene is listed for this step.
Step 3: 6-Phospho-D-gluconate <=> D-Ribulose 5-phosphate. 6-Phospho-D-gluconate + NADP+ <=> D-Ribulose 5-phosphate + CO2 + NADPH + H+ (R01528, EC 1.1.1.44). Catalysed by 6-phosphogluconate dehydrogenase: gndA (Nmag_1339). Alternatively: 6-Phospho-D-gluconate + NAD+ <=> D-Ribulose 5-phosphate + CO2 + NADH + H+ (R10221, EC 1.1.1.343). Catalysed by 6-phosphogluconate dehydrogenase: gndA.

Further reactions
  Acetyl-CoA <=> Malonyl-CoA. ATP + Acetyl-CoA + HCO3- <=> ADP + Orthophosphate + Malonyl-CoA (R00742, EC 6.4.1.2). Catalysed by acetyl-CoA carboxylase biotin carboxyl carrier protein: Nmag_4041; acetyl-CoA/propionyl-CoA/long-chain acyl-CoA carboxylase, biotin carboxylase, biotin carboxyl carrier protein: pccA1 (Nmag_2123), pccA2 (Nmag_3094), pccA3 (Nmag_4033); acetyl-CoA/propionyl-CoA carboxylase carboxyl transferase subunit: pccB2 (Nmag_3092); acetyl-CoA/propionyl-CoA carboxylase, PccX subunit: Nmag_3093.
  Propanoyl-CoA <=> (S)-Methylmalonyl-CoA. ATP + Propanoyl-CoA + HCO3- <=> ADP + Orthophosphate + (S)-Methylmalonyl-CoA (R01859, EC 6.4.1.3). Catalysed by acetyl-CoA/propionyl-CoA/long-chain acyl-CoA carboxylase, biotin carboxylase, biotin carboxyl carrier protein: pccA1, pccA2, pccA3; acetyl-CoA/propionyl-CoA carboxylase carboxyl transferase subunit: pccB2; acetyl-CoA/propionyl-CoA carboxylase, PccX subunit: Nmag_3093.
  (S)-Methylmalonyl-CoA <=> (R)-Methylmalonyl-CoA. (R)-Methylmalonyl-CoA <=> (S)-Methylmalonyl-CoA (R02765, EC 5.1.99.1). Catalysed by methylmalonyl-CoA/ethylmalonyl-CoA epimerase: mce (Nmag_0555).
  (R)-Methylmalonyl-CoA <=> Succinyl-CoA (R00833, EC 5.4.99.2). Catalysed by methylmalonyl-CoA mutase, N-terminal domain: mmcA2 (Nmag_0558), mmcA1 (Nmag_0817); methylmalonyl-CoA mutase, C-terminal domain: mmcB (Nmag_2472).
  Catechol <=> 2-Hydroxymuconate semialdehyde. Catechol + Oxygen <=> 2-Hydroxymuconate semialdehyde (R00816, EC 1.13.11.2). Catalysed by catechol 2,3-dioxygenase: Nmag_3698.
  4-Methylcatechol <=> 2-Hydroxy-5-methyl-cis,cis-muconic semialdehyde. 4-Methylcatechol + Oxygen <=> 2-Hydroxy-5-methyl-cis,cis-muconic semialdehyde (R05295, EC 1.13.11.2). Catalysed by catechol 2,3-dioxygenase: Nmag_3698.
  (2S)-Ethylmalonyl-CoA <=> (2R)-Ethylmalonyl-CoA (R09979, EC 5.1.99.1). Catalysed by methylmalonyl-CoA/ethylmalonyl-CoA epimerase: mce.
  5-Oxopentanoate <=> Glutarate. 5-Oxopentanoate + NAD+ + H2O <=> Glutarate + NADH + H+ (R02401, EC 1.2.1.20). Catalysed by succinate-semialdehyde dehydrogenase / glutarate-semialdehyde dehydrogenase: Nmag_2321, Nmag_4095.
  Glutaryl-CoA <=> Crotonoyl-CoA. Glutaryl-CoA + Electron-transferring flavoprotein <=> Crotonoyl-CoA + Reduced electron-transferring flavoprotein + CO2 (R02488, EC 1.3.8.6). Catalysed by glutaryl-CoA dehydrogenase: acd14 (Nmag_2905).
  D-Fructose 6-phosphate <=> alpha-D-Glucose 6-phosphate. alpha-D-Glucose 6-phosphate <=> D-Fructose 6-phosphate (R13199, EC 5.3.1.9). Catalysed by glucose-6-phosphate isomerase: pgi (Nmag_2711).
  alpha-D-Glucose 6-phosphate <=> beta-D-Glucose 6-phosphate (R02739, EC 5.3.1.9). Catalysed by glucose-6-phosphate isomerase: pgi.
  Phenylacetic acid <=> Phenylacetyl-CoA. ATP + Phenylacetic acid + CoA <=> AMP + Diphosphate + Phenylacetyl-CoA (R02539, EC 6.2.1.30). Catalysed by phenylacetate-CoA ligase: paaK (Nmag_1029).
  Phenylacetyl-CoA <=> 2-(1,2-Epoxy-1,2-dihydrophenyl)acetyl-CoA. Phenylacetyl-CoA + Oxygen + NADPH + H+ <=> 2-(1,2-Epoxy-1,2-dihydrophenyl)acetyl-CoA + H2O + NADP+ (R09838, EC 1.14.13.149). Catalysed by ring-1,2-phenylacetyl-CoA epoxidase subunit PaaA: paaA (Nmag_1027); ring-1,2-phenylacetyl-CoA epoxidase subunit PaaB: paaB (Nmag_1026); ring-1,2-phenylacetyl-CoA epoxidase subunit PaaC: paaC (Nmag_1025).
  (3S)-3-Hydroxyadipyl-CoA <=> 3-Oxoadipyl-CoA. (3S)-3-Hydroxyadipyl-CoA + NAD+ <=> 3-Oxoadipyl-CoA + NADH + H+ (R06941, EC 1.1.1.157). Catalysed by 3-hydroxybutyryl-CoA dehydrogenase: hbd4 (Nmag_0816), hbd1 (Nmag_2898), hbd7 (Nmag_3920), hbd5 (Nmag_4022).
  3-Oxoadipyl-CoA <=> Succinyl-CoA. Succinyl-CoA + Acetyl-CoA <=> CoA + 3-Oxoadipyl-CoA (R00829, EC 2.3.1.16). Catalysed by acetyl-CoA acyltransferase: acaB2, acaB7, acaB3.
  5-Formyl-5,6,7,8-tetrahydromethanopterin <=> 5,10-Methenyltetrahydromethanopterin. 5,10-Methenyltetrahydromethanopterin + H2O <=> 5-Formyl-5,6,7,8-tetrahydromethanopterin + H+ (R03464, EC 3.5.4.27). Catalysed by methenyltetrahydromethanopterin cyclohydrolase: mch (Nmag_0205).
  5,10-Methylenetetrahydromethanopterin <=> 5-Methyl-5,6,7,8-tetrahydromethanopterin. 5,10-Methylenetetrahydromethanopterin + Reduced coenzyme F420 <=> 5-Methyl-5,6,7,8-tetrahydromethanopterin + Coenzyme F420 (R04464, EC 1.5.98.2). Catalysed by 5,10-methylenetetrahydromethanopterin reductase: mer (Nmag_1582).
  Acetate <=> Acetyl-CoA. ATP + Acetate + CoA <=> AMP + Diphosphate + Acetyl-CoA (R00235, EC 6.2.1.1). Catalysed by acetyl-CoA synthetase: acs7 (Nmag_0837), acs1 (Nmag_2583), acs4 (Nmag_3167), acs5 (Nmag_3169).
  10-Formyltetrahydrofolate <=> 5,10-Methenyltetrahydrofolate. 5,10-Methenyltetrahydrofolate + H2O <=> 10-Formyltetrahydrofolate + H+ (R01655, EC 3.5.4.9). Catalysed by methylenetetrahydrofolate dehydrogenase (NADP+) / methenyltetrahydrofolate cyclohydrolase: folD (Nmag_2300).
  5,10-Methenyltetrahydrofolate <=> 5,10-Methylenetetrahydrofolate. 5,10-Methylenetetrahydrofolate + NADP+ <=> 5,10-Methenyltetrahydrofolate + NADPH (R01220, EC 1.5.1.5). Catalysed by methylenetetrahydrofolate dehydrogenase (NADP+) / methenyltetrahydrofolate cyclohydrolase: folD.
  (2R)-3-Sulfolactate <=> 3-Sulfopyruvate. (2R)-3-Sulfolactate + NAD+ <=> 3-Sulfopyruvate + NADH + H+ (R07136, EC 1.1.1.37). Catalysed by malate dehydrogenase: mdh.
  2-Hydroxycyclohexane-1-carbonyl-CoA <=> 2-Oxocyclohexane-1-carbonyl-CoA. 2-Hydroxycyclohexane-1-carbonyl-CoA + NAD+ <=> 2-Oxocyclohexane-1-carbonyl-CoA + NADH + H+ (R05582, EC 1.1.1.-). Catalysed by 2-hydroxycyclohexanecarboxyl-CoA dehydrogenase: Nmag_0833.
  3-Oxopropanoate <=> Acetyl-CoA. 3-Oxopropanoate + CoA + NAD+ <=> Acetyl-CoA + CO2 + NADH + H+ (R00705, EC 1.2.1.18, 1.2.1.27). Catalysed by malonate-semialdehyde dehydrogenase (acetylating) / methylmalonate-semialdehyde dehydrogenase: mmsA (Nmag_3750).
  3-Oxopropanoate <=> Acetyl-CoA. 3-Oxopropanoate + CoA + NADP+ <=> Acetyl-CoA + CO2 + NADPH + H+ (R00706, EC 1.2.1.18). Catalysed by malonate-semialdehyde dehydrogenase (acetylating) / methylmalonate-semialdehyde dehydrogenase: mmsA.
  Oxaloacetate <=> Phosphoenolpyruvate. ATP + Oxaloacetate <=> ADP + Phosphoenolpyruvate + CO2 (R00341, EC 4.1.1.49). Catalysed by phosphoenolpyruvate carboxykinase (ATP): Nmag_3507.
